Pathway: Nucleotide metabolism - Pseudoalteromonas sp. NC201
KEGG pathway psen01232
Organism: Pseudoalteromonas sp. NC201 (Prokaryotes > Bacteria > other Gammaproteobacteria > Pseudoalteromonas)
Projected from a reference pathway through KEGG orthologs, so not all of it need apply to this organism.
Class: Pathway map

[Deoxyribonucleotide biosynthesis, ADP/GDP/CDP/UDP => dATP/dGTP/dCTP/dUTP (module M00053, complete in this genome)]
(1) ADP => dADP. dADP + Thioredoxin disulfide + H2O <=> Thioredoxin + ADP (R02017, EC 1.17.4.1). Catalysed by ribonucleoside-diphosphate reductase alpha chain: nrdA (PNC201_09090); ribonucleoside-diphosphate reductase beta chain: nrdB (PNC201_09095).
(2) dADP <=> dATP. ATP + dADP <=> ADP + dATP (R01137, EC 2.7.4.6). Catalysed by nucleoside-diphosphate kinase: ndk (PNC201_03085).
(3) New starting compound: GDP => dGDP. dGDP + Thioredoxin disulfide + H2O <=> GDP + Thioredoxin (R02019, EC 1.17.4.1). Catalysed by ribonucleoside-diphosphate reductase alpha chain: nrdA; ribonucleoside-diphosphate reductase beta chain: nrdB.
(4) dGDP <=> dGTP. ATP + dGDP <=> ADP + dGTP (R01857, EC 2.7.4.6). Catalysed by nucleoside-diphosphate kinase: ndk.
(5) New starting compound: CDP => dCDP. dCDP + Thioredoxin disulfide + H2O <=> Thioredoxin + CDP (R02024, EC 1.17.4.1). Catalysed by ribonucleoside-diphosphate reductase alpha chain: nrdA; ribonucleoside-diphosphate reductase beta chain: nrdB.
(6) dCDP <=> dCTP. ATP + dCDP <=> ADP + dCTP (R02326, EC 2.7.4.6). Catalysed by nucleoside-diphosphate kinase: ndk.
(7) New starting compound: UDP <=> dUDP. dUDP + Thioredoxin disulfide + H2O <=> Thioredoxin + UDP (R02018, EC 1.17.4.1). Catalysed by ribonucleoside-diphosphate reductase alpha chain: nrdA; ribonucleoside-diphosphate reductase beta chain: nrdB.
(8) dUDP <=> dUTP. ATP + dUDP <=> ADP + dUTP (R02331, EC 2.7.4.6). Catalysed by nucleoside-diphosphate kinase: ndk.

[Guanine ribonucleotide biosynthesis, IMP => GDP,GTP (module M00050, complete in this genome)]
(1) IMP => Xanthosine 5'-phosphate. IMP + NAD+ + H2O <=> Xanthosine 5'-phosphate + NADH + H+ (R01130, EC 1.1.1.205). Catalysed by IMP dehydrogenase: guaB (PNC201_14375).
(2) Xanthosine 5'-phosphate => GMP. ATP + Xanthosine 5'-phosphate + Ammonia <=> AMP + Diphosphate + GMP (R01230, EC 6.3.5.2). Catalysed by GMP synthase (glutamine-hydrolysing): guaA (PNC201_14370), PNC201_21365. Alternatively: ATP + Xanthosine 5'-phosphate + L-Glutamine + H2O <=> AMP + Diphosphate + GMP + L-Glutamate (R01231, EC 6.3.5.2). Catalysed by GMP synthase (glutamine-hydrolysing): guaA, PNC201_21365.
(3) GMP <=> GDP. ATP + GMP <=> ADP + GDP (R00332, EC 2.7.4.8). Catalysed by guanylate kinase: gmk (PNC201_02210).
(4) GDP <=> GTP. ATP + GDP <=> ADP + GTP (R00330, EC 2.7.4.6). Catalysed by nucleoside-diphosphate kinase: ndk.

[Pyrimidine ribonucleotide biosynthesis, UMP => UDP/UTP,CDP/CTP (module M00052, complete in this genome)]
(1) UMP <=> UDP. ATP + UMP <=> ADP + UDP (R00158, EC 2.7.4.22). Catalysed by uridylate kinase: pyrH (PNC201_11255).
(2) UDP <=> UTP. ATP + UDP <=> ADP + UTP (R00156, EC 2.7.4.6). Catalysed by nucleoside-diphosphate kinase: ndk.
(3) UTP => CTP. ATP + UTP + Ammonia <=> ADP + Orthophosphate + CTP (R00571, EC 6.3.4.2). Catalysed by CTP synthase: pyrG (PNC201_05560). Alternatively: ATP + UTP + L-Glutamine + H2O <=> ADP + Orthophosphate + CTP + L-Glutamate (R00573, EC 6.3.4.2). Catalysed by CTP synthase: pyrG.
(4) CTP <=> CDP. ATP + CDP <=> ADP + CTP (R00570, EC 2.7.4.6). Catalysed by nucleoside-diphosphate kinase: ndk.

[Adenine ribonucleotide biosynthesis, IMP => ADP,ATP (module M00049, complete in this genome)]
(1) IMP => N6-(1,2-Dicarboxyethyl)-AMP. GTP + IMP + L-Aspartate <=> GDP + Orthophosphate + N6-(1,2-Dicarboxyethyl)-AMP (R01135, EC 6.3.4.4). Catalysed by adenylosuccinate synthase: purA (PNC201_15250).
(2) N6-(1,2-Dicarboxyethyl)-AMP => AMP. N6-(1,2-Dicarboxyethyl)-AMP <=> Fumarate + AMP (R01083, EC 4.3.2.2). Catalysed by adenylosuccinate lyase: purB (PNC201_09480).
(3) AMP <=> ADP. ATP + AMP <=> 2 ADP (R00127, EC 2.7.4.3). Catalysed by adenylate kinase: adk (PNC201_07070).
(4) ADP <=> ATP. ATP + NDP <=> ADP + Nucleoside triphosphate (R00331, EC 2.7.4.6). Catalysed by nucleoside-diphosphate kinase: ndk.

[Pyrimidine deoxyribonucleotide biosynthesis, UDP => dTTP (module M00938, partly present)]
(1) UDP <=> dUDP. Reaction R02018 (nrdA, nrdB), as in step 7 of module M00053.
(2) dUDP <=> dUTP. Reaction R02331 (ndk), as in step 8 of module M00053.
(3) dUTP => dUMP. Reaction R02100. No gene is listed for this step.
(4) dUMP => dTMP. dUMP + 5,10-Methylenetetrahydrofolate <=> Dihydrofolate + dTMP (R02101, EC 2.1.1.45). Catalysed by thymidylate synthase: thyA (PNC201_05600).
(5) dTMP => dTDP. ATP + dTMP <=> ADP + dTDP (R02094, EC 2.7.4.9). Catalysed by dTMP kinase: tmk1 (PNC201_08120).
(6) dTDP <=> dTTP. ATP + dTDP <=> ADP + dTTP (R02093, EC 2.7.4.6). Catalysed by nucleoside-diphosphate kinase: ndk.

[Adenine ribonucleotide degradation, AMP => Urate (module M00958, partly present)]
(1) AMP => IMP. Reaction R00181. No gene is listed for this step.
(2) IMP => Inosine. IMP + H2O <=> Inosine + Orthophosphate (R01126, EC 3.1.3.5, 3.1.3.-). Catalysed by 5'-nucleotidase: PNC201_04310; 5'/3'-nucleotidase: surE (PNC201_03280); 5'-nucleotidase / UDP-sugar diphosphatase: yfkN (PNC201_18665); GMP/IMP 5'-nucleotidase: yrfG (PNC201_00885).
(3) From the substrate of step 1: AMP => Adenosine. AMP + H2O <=> Adenosine + Orthophosphate (R00183, EC 3.1.3.5). Catalysed by 5'-nucleotidase: PNC201_04310; 5'/3'-nucleotidase: surE; 5'-nucleotidase / UDP-sugar diphosphatase: yfkN.
(4) Adenosine => Inosine. Adenosine + H2O <=> Inosine + Ammonia (R01560, EC 3.5.4.4). Catalysed by adenosine deaminase: add2 (PNC201_00450); purine-nucleoside/S-methyl-5'-thioadenosine phosphorylase / adenosine deaminase: yfiH (PNC201_11875).
(5) Inosine <=> Hypoxanthine. Inosine + Orthophosphate <=> Hypoxanthine + alpha-D-Ribose 1-phosphate (R01863, EC 2.4.2.1). Catalysed by purine-nucleoside phosphorylase: deoD (PNC201_21535); purine-nucleoside/S-methyl-5'-thioadenosine phosphorylase / adenosine deaminase: yfiH.
(6) Hypoxanthine => Xanthine. Reaction R01768 or R01769. No gene is listed for this step.
(7) Xanthine => Urate. Reaction R02103 or R02107. No gene is listed for this step.

[Guanine ribonucleotide degradation, GMP => Urate (module M00959, partly present)]
(1) GMP => Guanosine. GMP + H2O <=> Guanosine + Orthophosphate (R01227, EC 3.1.3.5, 3.1.3.-). Catalysed by 5'-nucleotidase: PNC201_04310; 5'/3'-nucleotidase: surE; 5'-nucleotidase / UDP-sugar diphosphatase: yfkN; GMP/IMP 5'-nucleotidase: yrfG.
(2) Guanosine <=> Guanine. Guanosine + Orthophosphate <=> Guanine + alpha-D-Ribose 1-phosphate (R02147, EC 2.4.2.1). Catalysed by purine-nucleoside phosphorylase: deoD; purine-nucleoside/S-methyl-5'-thioadenosine phosphorylase / adenosine deaminase: yfiH.
(3) Guanine => Xanthine. Reaction R01676. No gene is listed for this step.
(4) Xanthine => Urate. Reaction R02103 or R02107. No gene is listed for this step.

[Further reactions]
* AMP => Adenine. AMP + H2O <=> Adenine + D-Ribose 5-phosphate (R00182, EC 3.2.2.4). Catalysed by pyrimidine/purine-5'-nucleotide nucleosidase: ygdH (PNC201_19375).
* Adenine <=> AMP. AMP + Diphosphate <=> Adenine + 5-Phospho-alpha-D-ribose 1-diphosphate (R00190, EC 2.4.2.7). Catalysed by adenine phosphoribosyltransferase: apt (PNC201_06255).
* dGTP => Deoxyguanosine. dGTP + H2O <=> Deoxyguanosine + Triphosphate (R01856, EC 3.1.5.1). Catalysed by dGTPase: dgt1 (PNC201_10150), dgt2 (PNC201_22495).
* dGMP => Deoxyguanosine. dGMP + H2O <=> Deoxyguanosine + Orthophosphate (R01968, EC 3.1.3.5). Catalysed by 5'-nucleotidase: PNC201_04310; 5'/3'-nucleotidase: surE; 5'-nucleotidase / UDP-sugar diphosphatase: yfkN.
* Deoxyguanosine <=> Guanine. Deoxyguanosine + Orthophosphate <=> Guanine + 2-Deoxy-D-ribose 1-phosphate (R01969, EC 2.4.2.1). Catalysed by purine-nucleoside phosphorylase: deoD.
* dGMP <=> dGDP. ATP + dGMP <=> ADP + dGDP (R02090, EC 2.7.4.8). Catalysed by guanylate kinase: gmk.
* CMP => Cytosine. CMP + H2O <=> Cytosine + D-Ribose 5-phosphate (R00510, EC 3.2.2.10). Catalysed by pyrimidine/purine-5'-nucleotide nucleosidase: ygdH.
* Cytosine => Uracil. Cytosine + H2O <=> Uracil + Ammonia (R00974, EC 3.5.4.1). Catalysed by cytosine/creatinine deaminase: tadA1 (PNC201_10805).
* Uracil => UMP. UMP + Diphosphate <=> Uracil + 5-Phospho-alpha-D-ribose 1-diphosphate (R00966, EC 2.4.2.9). Catalysed by uracil phosphoribosyltransferase: upp (PNC201_09120).
* UMP => Uridine. UMP + H2O <=> Uridine + Orthophosphate (R00963, EC 3.1.3.5, 3.1.3.-). Catalysed by 5'-nucleotidase: PNC201_04310; 5'/3'-nucleotidase: surE; pyrimidine 5'-nucleotidase: yjjG (PNC201_02445); 5'-nucleotidase / UDP-sugar diphosphatase: yfkN.
* Uridine => UMP. ATP + Uridine <=> ADP + UMP (R00964, EC 2.7.1.48). Catalysed by uridine kinase: udk (PNC201_21525).
* UMP => Uracil. UMP + H2O <=> Uracil + D-Ribose 5-phosphate (R12955, EC 3.2.2.10). Catalysed by pyrimidine/purine-5'-nucleotide nucleosidase: ygdH.
* Uridine => UMP. GTP + Uridine <=> GDP + UMP (R00968, EC 2.7.1.48). Catalysed by uridine kinase: udk.
* Uridine <=> Uracil. Uridine + Orthophosphate <=> Uracil + alpha-D-Ribose 1-phosphate (R01876, EC 2.4.2.3). Catalysed by uridine phosphorylase: udp (PNC201_18590).
* CMP => Cytidine. CMP + H2O <=> Cytidine + Orthophosphate (R00511, EC 3.1.3.5, 3.1.3.-). Catalysed by 5'-nucleotidase: PNC201_04310; 5'/3'-nucleotidase: surE; pyrimidine 5'-nucleotidase: yjjG; 5'-nucleotidase / UDP-sugar diphosphatase: yfkN.
* Cytidine => CMP. ATP + Cytidine <=> ADP + CMP (R00513, EC 2.7.1.48). Catalysed by uridine kinase: udk.
* CMP <=> CDP. ATP + CMP <=> ADP + CDP (R00512, EC 2.7.4.25). Catalysed by CMP/dCMP kinase: cmk (PNC201_09060).
* Cytidine => CMP. GTP + Cytidine <=> GDP + CMP (R00517, EC 2.7.1.48). Catalysed by uridine kinase: udk.
* Cytidine => Uridine. Cytidine + H2O <=> Uridine + Ammonia (R01878, EC 3.5.4.5). Catalysed by cytidine deaminase: cdd (PNC201_18585).
* dUMP => dUDP. ATP + dUMP <=> ADP + dUDP (R02098, EC 2.7.4.9). Catalysed by dTMP kinase: tmk1.
* dUMP => Deoxyuridine. dUMP + H2O <=> Deoxyuridine + Orthophosphate (R02102, EC 3.1.3.5, 3.1.3.-). Catalysed by 5'-nucleotidase: PNC201_04310; 5'/3'-nucleotidase: surE; pyrimidine 5'-nucleotidase: yjjG; 5'-nucleotidase / UDP-sugar diphosphatase: yfkN.
* Deoxyuridine => dUMP. ATP + Deoxyuridine <=> ADP + dUMP (R02099, EC 2.7.1.21). Catalysed by thymidine kinase: tdk (PNC201_22840).
* dCMP => Deoxycytidine. dCMP + H2O <=> Deoxycytidine + Orthophosphate (R01664, EC 3.1.3.5, 3.1.3.-). Catalysed by 5'-nucleotidase: PNC201_04310; 5'/3'-nucleotidase: surE; pyrimidine 5'-nucleotidase: yjjG; 5'-nucleotidase / UDP-sugar diphosphatase: yfkN.
* dCMP <=> dCDP. ATP + dCMP <=> ADP + dCDP (R01665, EC 2.7.4.25). Catalysed by CMP/dCMP kinase: cmk.
* Deoxycytidine => Deoxyuridine. Deoxycytidine + H2O <=> Deoxyuridine + Ammonia (R02485, EC 3.5.4.5). Catalysed by cytidine deaminase: cdd.
* dCTP => dUTP. dCTP + H2O <=> dUTP + Ammonia (R02325, EC 3.5.4.13). Catalysed by dCTP deaminase: dcd (PNC201_07625).
* dTMP => Thymidine. dTMP + H2O <=> Thymidine + Orthophosphate (R01569, EC 3.1.3.5, 3.1.3.-). Catalysed by 5'-nucleotidase: PNC201_04310; 5'/3'-nucleotidase: surE; pyrimidine 5'-nucleotidase: yjjG; 5'-nucleotidase / UDP-sugar diphosphatase: yfkN.
* Thymidine => dTMP. ATP + Thymidine <=> ADP + dTMP (R01567, EC 2.7.1.21). Catalysed by thymidine kinase: tdk.
* dTMP => Thymine. dTMP + H2O <=> Thymine + 2-Deoxy-D-ribose 1-phosphate (R12956, EC 3.2.2.10). Catalysed by pyrimidine/purine-5'-nucleotide nucleosidase: ygdH.
* dTTP => dTMP. dTTP + H2O <=> dTMP + Diphosphate (R11323, EC 3.6.1.9, 3.6.1.-). Catalysed by nucleoside triphosphate diphosphatase: mazG (PNC201_05555); nucleoside triphosphate pyrophosphatase: yhdE (PNC201_01710).
* Inosine <=> IMP. ATP + Inosine <=> ADP + IMP (R01131, EC 2.7.1.73). Catalysed by inosine kinase: gsk (PNC201_14565).
* Adenosine <=> Adenine. Adenosine + Orthophosphate <=> Adenine + alpha-D-Ribose 1-phosphate (R01561, EC 2.4.2.1). Catalysed by purine-nucleoside phosphorylase: deoD; purine-nucleoside/S-methyl-5'-thioadenosine phosphorylase / adenosine deaminase: yfiH.
* Xanthosine 5'-phosphate => Xanthosine. Xanthosine 5'-phosphate + H2O <=> Xanthosine + Orthophosphate (R02719, EC 3.1.3.5). Catalysed by 5'-nucleotidase: PNC201_04310; 5'/3'-nucleotidase: surE; 5'-nucleotidase / UDP-sugar diphosphatase: yfkN.
* Xanthosine <=> Xanthine. Xanthosine + Orthophosphate <=> Xanthine + alpha-D-Ribose 1-phosphate (R02297, EC 2.4.2.1). Catalysed by purine-nucleoside phosphorylase: deoD.
* ATP => AMP. ATP + H2O <=> AMP + Diphosphate (R00087, EC 3.6.1.9). Catalysed by nucleoside triphosphate diphosphatase: mazG.
* GTP => GMP. GTP + H2O <=> GMP + Diphosphate (R00426, EC 3.6.1.9). Catalysed by nucleoside triphosphate diphosphatase: mazG.
* UTP => UMP. UTP + H2O <=> UMP + Diphosphate (R00662, EC 3.6.1.9, 3.6.1.-). Catalysed by nucleoside triphosphate diphosphatase: mazG; nucleoside triphosphate pyrophosphatase: yhdE; UTP pyrophosphatase: PNC201_10730.
* CTP => CMP. CTP + H2O <=> CMP + Diphosphate (R00515, EC 3.6.1.9, 3.6.1.-). Catalysed by nucleoside triphosphate diphosphatase: mazG; nucleoside triphosphate pyrophosphatase: yhdE.
* Guanosine <=> GMP. ATP + Guanosine <=> ADP + GMP (R01228, EC 2.7.1.73). Catalysed by inosine kinase: gsk.
* XTP => Xanthosine 5'-phosphate. XTP + H2O <=> Xanthosine 5'-phosphate + Diphosphate (R02720, EC 3.6.1.66). Catalysed by XTP/dITP diphosphohydrolase: rdgB (PNC201_03385).
* dIDP <=> dITP. ATP + dIDP <=> ADP + dITP (R03530, EC 2.7.4.6). Catalysed by nucleoside-diphosphate kinase: ndk.
* dITP => 2'-Deoxyinosine 5'-phosphate. dITP + H2O <=> 2'-Deoxyinosine 5'-phosphate + Diphosphate (R03531, EC 3.6.1.66). Catalysed by XTP/dITP diphosphohydrolase: rdgB.
* 2'-Deoxyinosine 5'-phosphate => Deoxyinosine. 2'-Deoxyinosine 5'-phosphate + H2O <=> Deoxyinosine + Orthophosphate (R12958, EC 3.1.3.5). Catalysed by 5'-nucleotidase: PNC201_04310; 5'/3'-nucleotidase: surE; 5'-nucleotidase / UDP-sugar diphosphatase: yfkN.
* Deoxyinosine <=> Hypoxanthine. Deoxyinosine + Orthophosphate <=> Hypoxanthine + 2-Deoxy-D-ribose 1-phosphate (R02748, EC 2.4.2.1). Catalysed by purine-nucleoside phosphorylase: deoD.
* XTP => XDP. XTP + H2O <=> XDP + Orthophosphate (R12589, EC 3.6.1.73). Catalysed by inosine/xanthosine triphosphatase: PNC201_02450.
* ITP => IDP. ITP + H2O <=> IDP + Orthophosphate (R00719, EC 3.6.1.73). Catalysed by inosine/xanthosine triphosphatase: PNC201_02450.
* IDP <=> ITP. ATP + IDP <=> ADP + ITP (R00722, EC 2.7.4.6). Catalysed by nucleoside-diphosphate kinase: ndk.
* dAMP <=> dADP. ATP + dAMP <=> ADP + dADP (R01547, EC 2.7.4.3). Catalysed by adenylate kinase: adk.
* dAMP => Deoxyadenosine. dAMP + H2O <=> Deoxyadenosine + Orthophosphate (R02088, EC 3.1.3.5). Catalysed by 5'-nucleotidase: PNC201_04310; 5'/3'-nucleotidase: surE; 5'-nucleotidase / UDP-sugar diphosphatase: yfkN.
* Deoxyadenosine => Deoxyinosine. Deoxyadenosine + H2O <=> Deoxyinosine + Ammonia (R02556, EC 3.5.4.4). Catalysed by adenosine deaminase: add2.
* Deoxyadenosine <=> Adenine. Deoxyadenosine + Orthophosphate <=> Adenine + 2-Deoxy-D-ribose 1-phosphate (R02557, EC 2.4.2.1). Catalysed by purine-nucleoside phosphorylase: deoD.

[Modules complete in this genome]
* Adenine ribonucleotide biosynthesis, IMP => ADP,ATP (M00049)
* Guanine ribonucleotide biosynthesis, IMP => GDP,GTP (M00050)
* Pyrimidine ribonucleotide biosynthesis, UMP => UDP/UTP,CDP/CTP (M00052)
* Deoxyribonucleotide biosynthesis, ADP/GDP/CDP/UDP => dATP/dGTP/dCTP/dUTP (M00053)
